Lysine metabolism in Coprococcus catus GD/7
Subsystem of AGORA 1.03 Coprococcus catus GD/7, a genome-scale metabolic model of Coprococcus catus GD/7. It holds 7 reactions and 8 genes.

- N2-Acetyl-L-aminoadipyl-delta-phosphate + NADPH -> N2-Acetyl-L-aminoadipate semialdehyde + NADP+ + phosphate in the cytosol. Lysine biosynthesis AAA pathway 2/AcetylCoA to Lysine, encoded by g.3102.peg.2643.
- H2O + N6-Acetyl-LL-2,6-diaminoheptanedioate <-> LL-2,6-Diaminoheptanedioate + acetate in the cytosol. N-acetyl-L,L-diaminopimelate deacetylase (EC 3.5.1.47), encoded by g.3102.peg.885.
- LL-2,6-Diaminoheptanedioate + 2-Oxoglutarate <-> L-glutamate(1-) + H2O + H+ + 2,3,4,5-Tetrahydrodipicolinate in the cytosol. L,L-diaminopimelate aminotransferase, encoded by g.3102.peg.2389.
- LL-2,6-Diaminoheptanedioate <-> meso-2,6-Diaminoheptanedioate in the cytosol. diaminopimelate epimerase (EC 5.1.1.7), encoded by g.3102.peg.2281.
- meso-2,6-Diaminoheptanedioate + H+ -> CO2 + L-lysinium(1+) in the cytosol. diaminopimelate decarboxylase (EC 4.1.1.20), encoded by g.3102.peg.144 or g.3102.peg.1506.
- H+ + L-lysinium(1+) -> 1,5-Diaminopentane + CO2 in the cytosol. lysine decarboxylase (EC 4.1.1.18), encoded by g.3102.peg.567 or g.3102.peg.2895.
- L-2-Amino-6-oxopimelate -> H2O + H+ + 2,3,4,5-Tetrahydrodipicolinate in the cytosol. L-2-Amino-6-oxopimelate conversion to 2,3,4,5-Tetrahydrodipicolinate (spontaneous), encoded by unknown gene.

Genes: g.3102.peg.2389, g.3102.peg.2643, g.3102.peg.885, g.3102.peg.144, g.3102.peg.1506, g.3102.peg.2281, g.3102.peg.567, g.3102.peg.2895